# Cardiolipin Biosynthesis CL(8:0/18:0/i-19:0/21:0) (SMP0239532, PW241280)

Organism: Homo sapiens
Category: Metabolite Pathway / Metabolic

## Reactions among these elements
1. Dihydroxyacetone phosphate + NADH => Glycerol 3-phosphate + NAD; enzyme: Glycerol-3-phosphate dehydrogenase [NAD(+)], cytoplasmic (GPD1)
2. Octanoyl-CoA + Glycerol 3-phosphate => Coenzyme A + LysoPA(8:0/0:0); enzyme: Glycerol-3-phosphate acyltransferase (GPAM)
3. LysoPA(8:0/0:0) + Stearoyl-CoA => Coenzyme A + PA(8:0/18:0); enzyme: 1-Acyl-sn-glycerol-3-phosphate acyltransferase epsilon

## Proteins
Glycerol-3-phosphate dehydrogenase [NAD(+)], cytoplasmic (GPD1, P21695); 1-Acyl-sn-glycerol-3-phosphate acyltransferase epsilon (AGPAT5, Q9NUQ2); Phosphatidate cytidylyltransferase 2 (CDS2, O95674); CDP-diacylglycerol--glycerol-3-phosphate 3-phosphatidyltransferase, mitochondrial (PGS1, Q32NB8); Phosphatidylglycerophosphatase and protein-tyrosine phosphatase 1 (PTPMT1, Q8WUK0); Cardiolipin synthase (CRLS1, Q9UJA2); Glycerol-3-phosphate acyltransferase

## Genes in the diagram
GPAM

## Metabolites
Coenzyme A; Cytidine monophosphate; Cytidine triphosphate; Dihydroxyacetone phosphate; Glycerol 3-phosphate; Hydrogen Ion; LysoPA(8:0/0:0); NAD; NADH; Octanoyl-CoA; PA(8:0/18:0); PG(16:0/16:0); Phosphate; Pyrophosphate; Stearoyl-CoA; Water

## Summary
Cardiolipin (CL) is an important component of the inner mitochondrial membrane where it constitutes about 20% of the total lipid composition. It is essential for the optimal function of numerous enzymes that are involved in mitochondrial energy metabolism (Wikipedia). Cardiolipin biosynthesis occurs mainly in the mitochondria, but there also exists an alternative synthesis route for CDP-diacylglycerol that takes place in the endoplasmic reticulum. This second route may supplement this pathway. All membrane-localized enzymes are coloured dark green in the image. First, dihydroxyacetone phosphate (or glycerone phosphate) from glycolysis is used by the cytosolic enzyme glycerol-3-phosphate dehydrogenase [NAD(+)] to synthesize sn-glycerol 3-phosphate. Second, the mitochondrial outer membrane enzyme glycerol-3-phosphate acyltransferase esterifies an acyl-group to the sn-1 position of sn-glycerol 3-phosphate to form 1-acyl-sn-glycerol 3-phosphate (lysophosphatidic acid or LPA). Third, the enzyme 1-acyl-sn-glycerol-3-phosphate acyltransferase converts LPA into phosphatidic acid (PA or 1,2-diacyl-sn-glycerol 3-phosphate) by esterifying an acyl-group to the sn-2 position of the glycerol backbone. PA is then transferred to the inner mitochondrial membrane to continue cardiolipin synthesis. Fourth, magnesium-dependent phosphatidate cytidylyltransferase catalyzes the conversion of PA into CDP-diacylglycerol. Fifth, CDP-diacylglycerol--glycerol-3-phosphate 3-phosphatidyltransferase synthesizes phosphatidylglycerophosphate (PGP). Sixth, phosphatidylglycerophosphatase and protein-tyrosine phosphatase dephosphorylates PGP to form phosphatidylglycerol (PG). Last, cardiolipin synthase catalyzes the synthesis of cardiolipin by transferring a phosphatidyl group from a second CDP-diacylglycerol to PG. It requires a divalent metal cation cofactor.

## References
PMID 16678169, PMID 21173190, PMID 22409430, PMID 18238778, PMID 16460752, PMID 24549054, PMID 7772607, PMID 14702039, PMID 17974005